One subsystem of 645463.57.PATRIC.KEGGprot.bhi (csbl/cdifficile_diet_interactions), a genome-scale metabolic model of an organism or community that the file does not name: 4 reactions and 5 genes.
The model file names no subsystems; reactions are grouped by the subsystem or pathway that their identifiers have in BiGG, VMH, KEGG or MetaCyc, so a group may be only a fragment of its pathway.
Identifiers like vfi:VF_A0081 are KEGG genes, often of other species, which seem to stand in for this genome's matching genes.

1. dimethyl sulfide:menaquinone oxidoreductase, EC 1.8.5.3
   Methyl sulfide + mql7 + H2O <=> DMSO + Menaquinol  (cytosol)
   Genes: vfi:VF_A0081

2. 3'-Phospho-5'-Adenylyl Sulfate 3'-Phosphohydrolase, EC 3.1.3.7
   H2O + 3-phosphoadenylylsulfate => Phosphate + APS  (cytosol)
   Genes: cdc:CD196_1175 or oho:Oweho_1258

3. thiosulfate:cyanide sulfurtranserase, EC 2.8.1.1
   HCN + H2S2O3 <=> Thiocyanate + H+ + Sulfite  (cytosol)
   Genes: cdf:CD630_15350

4. alkanesulfonate, reduced-FMN:oxygen oxidoreductase, EC 1.14.14.5
   Alkanesulfonate + O2 + FMNH2 <=> H2O + FMN + Sulfite + RCHO  (cytosol)
   Genes: pam:PANA_1376

Genes: vfi:VF_A0081, cdc:CD196_1175, oho:Oweho_1258, cdf:CD630_15350, pam:PANA_1376

Subsystem: Sulfur metabolism